A KEGG organism pathway
Organism: Kazachstania africana (Eukaryotes > Fungi > Ascomycetes > Saccharomycetes)
The steps and any description are KEGG's general ones. This genome's genes are matched to them by orthology.

Reaction sequence 1
1) Acetyl-[acyl-carrier protein] + Malonyl-[acyl-carrier protein] => Acetoacetyl-[acp]. Acetyl-[acyl-carrier protein] + Malonyl-[acyl-carrier protein] <=> Acetoacetyl-[acp] + CO2 + Acyl-carrier protein (R04355, EC 2.3.1.179, 2.3.1.86). Catalysed by fatty acid synthase subunit alpha, fungi type: KAFR0F01200 (KAFR_0F01200); 3-oxoacyl-[acyl-carrier-protein] synthase II: KAFR0L00900 (KAFR_0L00900).
2) Acetoacetyl-[acp] => (3R)-3-Hydroxybutanoyl-[acyl-carrier protein]. (3R)-3-Hydroxybutanoyl-[acyl-carrier protein] + NADP+ <=> Acetoacetyl-[acp] + NADPH + H+ (R04533, EC 1.1.1.100, 2.3.1.86). Catalysed by 3-oxoacyl-[acyl-carrier protein] reductase: KAFR0I01650 (KAFR_0I01650); fatty acid synthase subunit alpha, fungi type: KAFR0F01200.
3) (3R)-3-Hydroxybutanoyl-[acyl-carrier protein] => But-2-enoyl-[acyl-carrier protein]. (3R)-3-Hydroxybutanoyl-[acyl-carrier protein] <=> But-2-enoyl-[acyl-carrier protein] + H2O (R04428, EC 2.3.1.86, 4.2.1.-). Catalysed by fatty acid synthase subunit beta, fungi type: KAFR0A05730 (KAFR_0A05730); 3-hydroxyacyl-thioester dehydratase, fungi type: KAFR0D04650 (KAFR_0D04650).
4) But-2-enoyl-[acyl-carrier protein] => Butyryl-[acp]. Butyryl-[acp] + NADP+ <=> But-2-enoyl-[acyl-carrier protein] + NADPH + H+ (R04430, EC 2.3.1.86, 1.3.1.-). Catalysed by fatty acid synthase subunit beta, fungi type: KAFR0A05730; mitochondrial enoyl-[acyl-carrier protein] reductase / trans-2-enoyl-CoA reductase: KAFR0F02350 (KAFR_0F02350).
5) Butyryl-[acp] + Malonyl-[acyl-carrier protein] => 3-Oxohexanoyl-[acp]. Butyryl-[acp] + Malonyl-[acyl-carrier protein] <=> 3-Oxohexanoyl-[acp] + CO2 + Acyl-carrier protein (R04952, EC 2.3.1.179, 2.3.1.86). Catalysed by fatty acid synthase subunit alpha, fungi type: KAFR0F01200; 3-oxoacyl-[acyl-carrier-protein] synthase II: KAFR0L00900.
6) 3-Oxohexanoyl-[acp] => (3R)-3-Hydroxyhexanoyl-[acyl-carrier protein]. (3R)-3-Hydroxyhexanoyl-[acyl-carrier protein] + NADP+ <=> 3-Oxohexanoyl-[acp] + NADPH + H+ (R04953, EC 1.1.1.100, 2.3.1.86). Catalysed by 3-oxoacyl-[acyl-carrier protein] reductase: KAFR0I01650; fatty acid synthase subunit alpha, fungi type: KAFR0F01200.
7) (3R)-3-Hydroxyhexanoyl-[acyl-carrier protein] => trans-Hex-2-enoyl-[acp]. (3R)-3-Hydroxyhexanoyl-[acyl-carrier protein] <=> trans-Hex-2-enoyl-[acp] + H2O (R04954, EC 2.3.1.86, 4.2.1.-). Catalysed by fatty acid synthase subunit beta, fungi type: KAFR0A05730; 3-hydroxyacyl-thioester dehydratase, fungi type: KAFR0D04650.
8) trans-Hex-2-enoyl-[acp] => Hexanoyl-[acp]. Hexanoyl-[acp] + NADP+ <=> trans-Hex-2-enoyl-[acp] + NADPH + H+ (R04956, EC 2.3.1.86, 1.3.1.-). Catalysed by fatty acid synthase subunit beta, fungi type: KAFR0A05730; mitochondrial enoyl-[acyl-carrier protein] reductase / trans-2-enoyl-CoA reductase: KAFR0F02350.
9) Hexanoyl-[acp] + Malonyl-[acyl-carrier protein] => 3-Oxooctanoyl-[acp]. Hexanoyl-[acp] + Malonyl-[acyl-carrier protein] <=> 3-Oxooctanoyl-[acp] + CO2 + Acyl-carrier protein (R04957, EC 2.3.1.179, 2.3.1.86). Catalysed by fatty acid synthase subunit alpha, fungi type: KAFR0F01200; 3-oxoacyl-[acyl-carrier-protein] synthase II: KAFR0L00900.
10) 3-Oxooctanoyl-[acp] => (3R)-3-Hydroxyoctanoyl-[acyl-carrier protein]. (3R)-3-Hydroxyoctanoyl-[acyl-carrier protein] + NADP+ <=> 3-Oxooctanoyl-[acp] + NADPH + H+ (R04536, EC 1.1.1.100, 2.3.1.86). Catalysed by 3-oxoacyl-[acyl-carrier protein] reductase: KAFR0I01650; fatty acid synthase subunit alpha, fungi type: KAFR0F01200.
11) (3R)-3-Hydroxyoctanoyl-[acyl-carrier protein] => trans-Oct-2-enoyl-[acp]. (3R)-3-Hydroxyoctanoyl-[acyl-carrier protein] <=> trans-Oct-2-enoyl-[acp] + H2O (R04537, EC 2.3.1.86, 4.2.1.-). Catalysed by fatty acid synthase subunit beta, fungi type: KAFR0A05730; 3-hydroxyacyl-thioester dehydratase, fungi type: KAFR0D04650.
12) trans-Oct-2-enoyl-[acp] => Octanoyl-[acp]. Octanoyl-[acp] + NADP+ <=> trans-Oct-2-enoyl-[acp] + NADPH + H+ (R04959, EC 2.3.1.86, 1.3.1.-). Catalysed by fatty acid synthase subunit beta, fungi type: KAFR0A05730; mitochondrial enoyl-[acyl-carrier protein] reductase / trans-2-enoyl-CoA reductase: KAFR0F02350.
13) Octanoyl-[acp] + Malonyl-[acyl-carrier protein] => 3-Oxodecanoyl-[acp]. Octanoyl-[acp] + Malonyl-[acyl-carrier protein] <=> 3-Oxodecanoyl-[acp] + CO2 + Acyl-carrier protein (R04960, EC 2.3.1.179, 2.3.1.86). Catalysed by fatty acid synthase subunit alpha, fungi type: KAFR0F01200; 3-oxoacyl-[acyl-carrier-protein] synthase II: KAFR0L00900.
14) 3-Oxodecanoyl-[acp] => (3R)-3-Hydroxydecanoyl-[acyl-carrier protein]. (3R)-3-Hydroxydecanoyl-[acyl-carrier protein] + NADP+ <=> 3-Oxodecanoyl-[acp] + NADPH (R04534, EC 1.1.1.100, 2.3.1.86). Catalysed by 3-oxoacyl-[acyl-carrier protein] reductase: KAFR0I01650; fatty acid synthase subunit alpha, fungi type: KAFR0F01200.
15) (3R)-3-Hydroxydecanoyl-[acyl-carrier protein] => trans-Dec-2-enoyl-[acp]. (3R)-3-Hydroxydecanoyl-[acyl-carrier protein] <=> trans-Dec-2-enoyl-[acp] + H2O (R04535, EC 2.3.1.86, 4.2.1.-). Catalysed by fatty acid synthase subunit beta, fungi type: KAFR0A05730; 3-hydroxyacyl-thioester dehydratase, fungi type: KAFR0D04650.
16) trans-Dec-2-enoyl-[acp] => Decanoyl-[acp]. Decanoyl-[acp] + NADP+ <=> trans-Dec-2-enoyl-[acp] + NADPH + H+ (R04962, EC 2.3.1.86, 1.3.1.-). Catalysed by fatty acid synthase subunit beta, fungi type: KAFR0A05730; mitochondrial enoyl-[acyl-carrier protein] reductase / trans-2-enoyl-CoA reductase: KAFR0F02350.
17) Decanoyl-[acp] + Malonyl-[acyl-carrier protein] => 3-Oxododecanoyl-[acp]. Decanoyl-[acp] + Malonyl-[acyl-carrier protein] <=> 3-Oxododecanoyl-[acp] + CO2 + Acyl-carrier protein (R04963, EC 2.3.1.179, 2.3.1.86). Catalysed by fatty acid synthase subunit alpha, fungi type: KAFR0F01200; 3-oxoacyl-[acyl-carrier-protein] synthase II: KAFR0L00900.
18) 3-Oxododecanoyl-[acp] => (3R)-3-Hydroxydodecanoyl-[acyl-carrier protein]. (3R)-3-Hydroxydodecanoyl-[acyl-carrier protein] + NADP+ <=> 3-Oxododecanoyl-[acp] + NADPH + H+ (R04964, EC 1.1.1.100, 2.3.1.86). Catalysed by 3-oxoacyl-[acyl-carrier protein] reductase: KAFR0I01650; fatty acid synthase subunit alpha, fungi type: KAFR0F01200.
19) (3R)-3-Hydroxydodecanoyl-[acyl-carrier protein] => trans-Dodec-2-enoyl-[acp]. (3R)-3-Hydroxydodecanoyl-[acyl-carrier protein] <=> trans-Dodec-2-enoyl-[acp] + H2O (R04965, EC 2.3.1.86, 4.2.1.-). Catalysed by fatty acid synthase subunit beta, fungi type: KAFR0A05730; 3-hydroxyacyl-thioester dehydratase, fungi type: KAFR0D04650.
20) trans-Dodec-2-enoyl-[acp] => Dodecanoyl-[acyl-carrier protein]. Dodecanoyl-[acyl-carrier protein] + NADP+ <=> trans-Dodec-2-enoyl-[acp] + NADPH + H+ (R04725, EC 2.3.1.86, 1.3.1.-). Catalysed by fatty acid synthase subunit beta, fungi type: KAFR0A05730; mitochondrial enoyl-[acyl-carrier protein] reductase / trans-2-enoyl-CoA reductase: KAFR0F02350.
21) Dodecanoyl-[acyl-carrier protein] + Malonyl-[acyl-carrier protein] => 3-Oxotetradecanoyl-[acp]. Dodecanoyl-[acyl-carrier protein] + Malonyl-[acyl-carrier protein] <=> 3-Oxotetradecanoyl-[acp] + CO2 + Acyl-carrier protein (R04726, EC 2.3.1.179, 2.3.1.86). Catalysed by fatty acid synthase subunit alpha, fungi type: KAFR0F01200; 3-oxoacyl-[acyl-carrier-protein] synthase II: KAFR0L00900.
22) 3-Oxotetradecanoyl-[acp] => (3R)-3-Hydroxytetradecanoyl-[acyl-carrier protein]. (3R)-3-Hydroxytetradecanoyl-[acyl-carrier protein] + NADP+ <=> 3-Oxotetradecanoyl-[acp] + NADPH + H+ (R04566, EC 1.1.1.100, 2.3.1.86). Catalysed by 3-oxoacyl-[acyl-carrier protein] reductase: KAFR0I01650; fatty acid synthase subunit alpha, fungi type: KAFR0F01200.
23) (3R)-3-Hydroxytetradecanoyl-[acyl-carrier protein] => trans-Tetradec-2-enoyl-[acp]. (3R)-3-Hydroxytetradecanoyl-[acyl-carrier protein] <=> trans-Tetradec-2-enoyl-[acp] + H2O (R04568, EC 2.3.1.86, 4.2.1.-). Catalysed by fatty acid synthase subunit beta, fungi type: KAFR0A05730; 3-hydroxyacyl-thioester dehydratase, fungi type: KAFR0D04650.
24) trans-Tetradec-2-enoyl-[acp] => Tetradecanoyl-[acp]. Tetradecanoyl-[acp] + NADP+ <=> trans-Tetradec-2-enoyl-[acp] + NADPH + H+ (R04967, EC 2.3.1.86, 1.3.1.-). Catalysed by fatty acid synthase subunit beta, fungi type: KAFR0A05730; mitochondrial enoyl-[acyl-carrier protein] reductase / trans-2-enoyl-CoA reductase: KAFR0F02350.
25) Tetradecanoyl-[acp] + Malonyl-[acyl-carrier protein] => 3-Oxohexadecanoyl-[acp]. Tetradecanoyl-[acp] + Malonyl-[acyl-carrier protein] <=> 3-Oxohexadecanoyl-[acp] + CO2 + Acyl-carrier protein (R04968, EC 2.3.1.179, 2.3.1.86). Catalysed by fatty acid synthase subunit alpha, fungi type: KAFR0F01200; 3-oxoacyl-[acyl-carrier-protein] synthase II: KAFR0L00900.
26) 3-Oxohexadecanoyl-[acp] => (3R)-3-Hydroxypalmitoyl-[acyl-carrier protein]. (3R)-3-Hydroxypalmitoyl-[acyl-carrier protein] + NADP+ <=> 3-Oxohexadecanoyl-[acp] + NADPH + H+ (R04543, EC 1.1.1.100, 2.3.1.86). Catalysed by 3-oxoacyl-[acyl-carrier protein] reductase: KAFR0I01650; fatty acid synthase subunit alpha, fungi type: KAFR0F01200.
27) (3R)-3-Hydroxypalmitoyl-[acyl-carrier protein] => trans-Hexadec-2-enoyl-[acp]. (3R)-3-Hydroxypalmitoyl-[acyl-carrier protein] <=> trans-Hexadec-2-enoyl-[acp] + H2O (R04544, EC 2.3.1.86, 4.2.1.-). Catalysed by fatty acid synthase subunit beta, fungi type: KAFR0A05730; 3-hydroxyacyl-thioester dehydratase, fungi type: KAFR0D04650.
28) trans-Hexadec-2-enoyl-[acp] => Hexadecanoyl-[acp]. Hexadecanoyl-[acp] + NADP+ <=> trans-Hexadec-2-enoyl-[acp] + NADPH + H+ (R04970, EC 2.3.1.86, 1.3.1.-). Catalysed by fatty acid synthase subunit beta, fungi type: KAFR0A05730; mitochondrial enoyl-[acyl-carrier protein] reductase / trans-2-enoyl-CoA reductase: KAFR0F02350.

Reaction sequence 2
1) Acetyl-CoA => Malonyl-CoA. ATP + Acetyl-CoA + HCO3- <=> ADP + Orthophosphate + Malonyl-CoA (R00742, EC 6.4.1.2). Catalysed by acetyl-CoA carboxylase / biotin carboxylase 1: KAFR0J02440 (KAFR_0J02440).
2) Malonyl-CoA => Malonyl-[acyl-carrier protein]. Malonyl-CoA + Acyl-carrier protein <=> CoA + Malonyl-[acyl-carrier protein] (R01626, EC 2.3.1.39, 2.3.1.86). Catalysed by [acyl-carrier-protein] S-malonyltransferase: KAFR0G01830 (KAFR_0G01830); fatty acid synthase subunit beta, fungi type: KAFR0A05730.
3) From the substrate of step 1: Acetyl-CoA => Acetyl-[acyl-carrier protein]. Acetyl-CoA + Acyl-carrier protein <=> CoA + Acetyl-[acyl-carrier protein] (R01624, EC 2.3.1.86). Catalysed by fatty acid synthase subunit beta, fungi type: KAFR0A05730.
4) Acetyl-[acyl-carrier protein] + Malonyl-[acyl-carrier protein] => Acetoacetyl-[acp]. Reaction R04355 (KAFR0F01200, KAFR0L00900), as in step 1 of reaction sequence 1.

Reaction sequence 3 (genes listed for only part of it)
1) Palmitoyl-CoA => trans-Hexadec-2-enoyl-CoA. Palmitoyl-CoA + FAD <=> trans-Hexadec-2-enoyl-CoA + FADH2 (R01279, EC 1.3.3.6). Catalysed by acyl-CoA oxidase: KAFR0F04110 (KAFR_0F04110).
2) trans-Hexadec-2-enoyl-CoA <=> (S)-3-Hydroxyhexadecanoyl-CoA. Reaction R04738. No gene is listed for this step.
3) (S)-3-Hydroxyhexadecanoyl-CoA <=> 3-Oxopalmitoyl-CoA. Reaction R04737. No gene is listed for this step.
4) 3-Oxopalmitoyl-CoA <=> Tetradecanoyl-CoA + Acetyl-CoA. Tetradecanoyl-CoA + Acetyl-CoA <=> CoA + 3-Oxopalmitoyl-CoA (R03991, EC 2.3.1.16). Catalysed by acetyl-CoA acyltransferase 1: KAFR0H00110 (KAFR_0H00110).
5) Tetradecanoyl-CoA => trans-Tetradec-2-enoyl-CoA. Tetradecanoyl-CoA + FAD <=> trans-Tetradec-2-enoyl-CoA + FADH2 (R03990, EC 1.3.3.6). Catalysed by acyl-CoA oxidase: KAFR0F04110.
6) trans-Tetradec-2-enoyl-CoA <=> (S)-3-Hydroxytetradecanoyl-CoA. Reaction R04740. No gene is listed for this step.
7) (S)-3-Hydroxytetradecanoyl-CoA <=> 3-Oxotetradecanoyl-CoA. Reaction R04739. No gene is listed for this step.
8) 3-Oxotetradecanoyl-CoA <=> Lauroyl-CoA + Acetyl-CoA. Lauroyl-CoA + Acetyl-CoA <=> CoA + 3-Oxotetradecanoyl-CoA (R03858, EC 2.3.1.16). Catalysed by acetyl-CoA acyltransferase 1: KAFR0H00110.
9) Lauroyl-CoA => 2-trans-Dodecenoyl-CoA. Lauroyl-CoA + FAD <=> 2-trans-Dodecenoyl-CoA + FADH2 (R03857, EC 1.3.3.6). Catalysed by acyl-CoA oxidase: KAFR0F04110.
10) 2-trans-Dodecenoyl-CoA <=> (S)-3-Hydroxydodecanoyl-CoA. Reaction R04170. No gene is listed for this step.
11) (S)-3-Hydroxydodecanoyl-CoA <=> 3-Oxododecanoyl-CoA. Reaction R04741. No gene is listed for this step.
12) 3-Oxododecanoyl-CoA <=> Decanoyl-CoA + Acetyl-CoA. Decanoyl-CoA + Acetyl-CoA <=> CoA + 3-Oxododecanoyl-CoA (R04742, EC 2.3.1.16). Catalysed by acetyl-CoA acyltransferase 1: KAFR0H00110.
13) Decanoyl-CoA => trans-Dec-2-enoyl-CoA. Decanoyl-CoA + FAD <=> trans-Dec-2-enoyl-CoA + FADH2 (R04754, EC 1.3.3.6). Catalysed by acyl-CoA oxidase: KAFR0F04110.
14) trans-Dec-2-enoyl-CoA <=> (S)-Hydroxydecanoyl-CoA. Reaction R04744. No gene is listed for this step.
15) (S)-Hydroxydecanoyl-CoA <=> 3-Oxodecanoyl-CoA. Reaction R04743. No gene is listed for this step.
16) 3-Oxodecanoyl-CoA <=> Octanoyl-CoA + Acetyl-CoA. Octanoyl-CoA + Acetyl-CoA <=> CoA + 3-Oxodecanoyl-CoA (R03778, EC 2.3.1.16). Catalysed by acetyl-CoA acyltransferase 1: KAFR0H00110.
17) Octanoyl-CoA => trans-Oct-2-enoyl-CoA. Octanoyl-CoA + FAD <=> trans-Oct-2-enoyl-CoA + FADH2 (R03777, EC 1.3.3.6). Catalysed by acyl-CoA oxidase: KAFR0F04110.
18) trans-Oct-2-enoyl-CoA <=> (S)-3-Hydroxyoctanoyl-CoA. Reaction R04746. No gene is listed for this step.
19) (S)-3-Hydroxyoctanoyl-CoA <=> 3-Oxooctanoyl-CoA. Reaction R04745. No gene is listed for this step.
20) 3-Oxooctanoyl-CoA <=> Hexanoyl-CoA + Acetyl-CoA. Hexanoyl-CoA + Acetyl-CoA <=> CoA + 3-Oxooctanoyl-CoA (R04747, EC 2.3.1.16). Catalysed by acetyl-CoA acyltransferase 1: KAFR0H00110.
21) Hexanoyl-CoA => trans-Hex-2-enoyl-CoA. Hexanoyl-CoA + FAD <=> trans-Hex-2-enoyl-CoA + FADH2 (R04751, EC 1.3.3.6). Catalysed by acyl-CoA oxidase: KAFR0F04110.
22) trans-Hex-2-enoyl-CoA <=> (S)-Hydroxyhexanoyl-CoA. Reaction R04749. No gene is listed for this step.
23) (S)-Hydroxyhexanoyl-CoA <=> 3-Oxohexanoyl-CoA. Reaction R04748. No gene is listed for this step.
24) 3-Oxohexanoyl-CoA <=> Butanoyl-CoA + Acetyl-CoA. Acetyl-CoA + Butanoyl-CoA <=> CoA + 3-Oxohexanoyl-CoA (R01177, EC 2.3.1.16, 2.3.1.9). Catalysed by acetyl-CoA C-acetyltransferase: KAFR0H01560 (KAFR_0H01560); acetyl-CoA acyltransferase 1: KAFR0H00110.
25) Butanoyl-CoA <=> Crotonoyl-CoA. Butanoyl-CoA + FAD <=> FADH2 + Crotonoyl-CoA (R01175, EC 1.3.3.6). Catalysed by acyl-CoA oxidase: KAFR0F04110.
26) Crotonoyl-CoA <=> (S)-3-Hydroxybutanoyl-CoA. Reaction R03026. No gene is listed for this step.
27) (S)-3-Hydroxybutanoyl-CoA <=> Acetoacetyl-CoA. Reaction R01975. No gene is listed for this step.
28) Acetoacetyl-CoA <=> Acetyl-CoA. 2 Acetyl-CoA <=> CoA + Acetoacetyl-CoA (R00238, EC 2.3.1.16, 2.3.1.9). Catalysed by acetyl-CoA C-acetyltransferase: KAFR0H01560; acetyl-CoA acyltransferase 1: KAFR0H00110.

Reaction sequence 4 (genes listed for only part of it)
1) (6Z,9Z,12Z,15Z,18Z,21Z)-Tetracosahexaenoyl-CoA => (2E,6Z,9Z,12Z,15Z,18Z,21Z)-Tetracosaheptaenoyl-CoA. (6Z,9Z,12Z,15Z,18Z,21Z)-Tetracosahexaenoyl-CoA + Oxygen <=> (2E,6Z,9Z,12Z,15Z,18Z,21Z)-Tetracosaheptaenoyl-CoA + Hydrogen peroxide (R07934, EC 1.3.3.6). Catalysed by acyl-CoA oxidase: KAFR0F04110.
2) (2E,6Z,9Z,12Z,15Z,18Z,21Z)-Tetracosaheptaenoyl-CoA => (3R,6Z,9Z,12Z,15Z,18Z,21Z)-3-Hydroxytetracosahexaenoyl-CoA. Reaction R07935. No gene is listed for this step.
3) (3R,6Z,9Z,12Z,15Z,18Z,21Z)-3-Hydroxytetracosahexaenoyl-CoA => (6Z,9Z,12Z,15Z,18Z,21Z)-3-Oxotetracosahexaenoyl-CoA. Reaction R07936. No gene is listed for this step.
4) (6Z,9Z,12Z,15Z,18Z,21Z)-3-Oxotetracosahexaenoyl-CoA => (4Z,7Z,10Z,13Z,16Z,19Z)-Docosahexaenoyl-CoA. (4Z,7Z,10Z,13Z,16Z,19Z)-Docosahexaenoyl-CoA + Acetyl-CoA <=> CoA + (6Z,9Z,12Z,15Z,18Z,21Z)-3-Oxotetracosahexaenoyl-CoA (R07937, EC 2.3.1.16). Catalysed by acetyl-CoA acyltransferase 1: KAFR0H00110.
5) New starting compound: (6Z,9Z,12Z,15Z,18Z)-Tetracosapentaenoyl-CoA => (2E,6Z,9Z,12Z,15Z,18Z)-Tetracosahexaenoyl-CoA. (6Z,9Z,12Z,15Z,18Z)-Tetracosapentaenoyl-CoA + Oxygen <=> (2E,6Z,9Z,12Z,15Z,18Z)-Tetracosahexaenoyl-CoA + Hydrogen peroxide (R07950, EC 1.3.3.6). Catalysed by acyl-CoA oxidase: KAFR0F04110.
6) (2E,6Z,9Z,12Z,15Z,18Z)-Tetracosahexaenoyl-CoA => (3R,6Z,9Z,12Z,15Z,18Z)-3-Hydroxytetracosapentaenoyl-CoA. Reaction R07951. No gene is listed for this step.
7) (3R,6Z,9Z,12Z,15Z,18Z)-3-Hydroxytetracosapentaenoyl-CoA => (6Z,9Z,12Z,15Z,18Z)-3-Oxotetracosapentaenoyl-CoA. Reaction R07952. No gene is listed for this step.
8) (6Z,9Z,12Z,15Z,18Z)-3-Oxotetracosapentaenoyl-CoA => (4Z,7Z,10Z,13Z,16Z)-Docosapentaenoyl-CoA. (4Z,7Z,10Z,13Z,16Z)-Docosapentaenoyl-CoA + Acetyl-CoA <=> CoA + (6Z,9Z,12Z,15Z,18Z)-3-Oxotetracosapentaenoyl-CoA (R07953, EC 2.3.1.16). Catalysed by acetyl-CoA acyltransferase 1: KAFR0H00110.

Further reactions
* trans-Hex-2-enoyl-CoA => Hexanoyl-CoA. trans-Hex-2-enoyl-CoA + NADPH + H+ <=> Hexanoyl-CoA + NADP+ (R06985, EC 1.3.1.38). Catalysed by mitochondrial enoyl-[acyl-carrier protein] reductase / trans-2-enoyl-CoA reductase: KAFR0F02350.
* trans-Oct-2-enoyl-CoA => Octanoyl-CoA. Octanoyl-CoA + NADP+ <=> trans-Oct-2-enoyl-CoA + NADPH + H+ (R03776, EC 1.3.1.38). Catalysed by mitochondrial enoyl-[acyl-carrier protein] reductase / trans-2-enoyl-CoA reductase: KAFR0F02350.
* trans-Dec-2-enoyl-CoA => Decanoyl-CoA. Decanoyl-CoA + NADP+ <=> trans-Dec-2-enoyl-CoA + NADPH + H+ (R04753, EC 1.3.1.38). Catalysed by mitochondrial enoyl-[acyl-carrier protein] reductase / trans-2-enoyl-CoA reductase: KAFR0F02350.
* 2-trans-Dodecenoyl-CoA => Lauroyl-CoA. Lauroyl-CoA + NADP+ <=> 2-trans-Dodecenoyl-CoA + NADPH + H+ (R03856, EC 1.3.1.38). Catalysed by mitochondrial enoyl-[acyl-carrier protein] reductase / trans-2-enoyl-CoA reductase: KAFR0F02350.
* trans-Tetradec-2-enoyl-CoA => Tetradecanoyl-CoA. Tetradecanoyl-CoA + NADP+ <=> trans-Tetradec-2-enoyl-CoA + NADPH + H+ (R03989, EC 1.3.1.38). Catalysed by mitochondrial enoyl-[acyl-carrier protein] reductase / trans-2-enoyl-CoA reductase: KAFR0F02350.
* trans-Hexadec-2-enoyl-CoA => Palmitoyl-CoA. Palmitoyl-CoA + NADP+ <=> trans-Hexadec-2-enoyl-CoA + NADPH + H+ (R01278, EC 1.3.1.38). Catalysed by mitochondrial enoyl-[acyl-carrier protein] reductase / trans-2-enoyl-CoA reductase: KAFR0F02350.
* Hexadecanoic acid => Palmitoyl-CoA. ATP + Hexadecanoic acid + CoA <=> AMP + Palmitoyl-CoA + Diphosphate (R01280, EC 6.2.1.3). Catalysed by long-chain-fatty-acid---CoA ligase: KAFR0B03600 (KAFR_0B03600), KAFR0D01650 (KAFR_0D01650), KAFR0G02780 (KAFR_0G02780).
* Hexadecanoyl-[acp] => 3-Oxostearoyl-[acp]. Hexadecanoyl-[acp] + Malonyl-[acyl-carrier protein] <=> 3-Oxostearoyl-[acp] + Acyl-carrier protein + CO2 (R07762, EC 2.3.1.179, 2.3.1.199). Catalysed by 3-oxoacyl-[acyl-carrier-protein] synthase II: KAFR0L00900; fatty acid elongase 2: KAFR0G00240 (KAFR_0G00240); fatty acid elongase 3: KAFR0A06140 (KAFR_0A06140), KAFR0G00130 (KAFR_0G00130).
* 3-Oxostearoyl-[acp] => (3R)-3-Hydroxyoctadecanoyl-[acyl-carrier protein]. 3-Oxostearoyl-[acp] + NADPH + H+ <=> (3R)-3-Hydroxyoctadecanoyl-[acyl-carrier protein] + NADP+ (R07763, EC 1.1.1.100). Catalysed by 3-oxoacyl-[acyl-carrier protein] reductase: KAFR0I01650.
* Hexadecanoyl-[acp] => Palmitoyl-CoA. Hexadecanoyl-[acp] + CoA <=> Palmitoyl-CoA + Acyl-carrier protein (R10700, EC 2.3.1.86). Catalysed by fatty acid synthase subunit beta, fungi type: KAFR0A05730.
* Palmitoyl-CoA => 3-Oxostearoyl-CoA. Malonyl-CoA + Palmitoyl-CoA <=> 3-Oxostearoyl-CoA + CoA + CO2 (R07758, EC 2.3.1.199). Catalysed by fatty acid elongase 2: KAFR0G00240; fatty acid elongase 3: KAFR0A06140, KAFR0G00130.
* 3-Oxostearoyl-CoA => 3-Hydroxyoctadecanoyl-CoA. 3-Oxostearoyl-CoA + NADPH + H+ <=> 3-Hydroxyoctadecanoyl-CoA + NADP+ (R07759, EC 1.1.1.330). Catalysed by 17beta-estradiol 17-dehydrogenase / very-long-chain 3-oxoacyl-CoA reductase: KAFR0E03020 (KAFR_0E03020).
* 3-Hydroxyoctadecanoyl-CoA => (2E)-Octadecenoyl-CoA. 3-Hydroxyoctadecanoyl-CoA <=> (2E)-Octadecenoyl-CoA + H2O (R07760, EC 4.2.1.134). Catalysed by very-long-chain (3R)-3-hydroxyacyl-CoA dehydratase: KAFR0A01400 (KAFR_0A01400).
* (2E)-Octadecenoyl-CoA => Stearoyl-CoA. (2E)-Octadecenoyl-CoA + NADPH + H+ <=> Stearoyl-CoA + NADP+ (R07761, EC 1.3.1.93). Catalysed by very-long-chain enoyl-CoA reductase: KAFR0F02320 (KAFR_0F02320).
* Links Stearoyl-CoA and Oleoyl-CoA. Stearoyl-CoA + 2 Ferrocytochrome b5 + Oxygen + 2 H+ <=> Oleoyl-CoA + 2 Ferricytochrome b5 + 2 H2O (R02222, EC 1.14.19.1). Catalysed by stearoyl-CoA desaturase (Delta-9 desaturase): KAFR0A04740 (KAFR_0A04740).

The pathway described above: Fatty acid metabolism - Kazachstania africana
KEGG pathway kaf01212
Class: Pathway map

Modules complete in this genome
* beta-Oxidation, acyl-CoA synthesis (M00086)
* Fatty acid elongation in endoplasmic reticulum (M00415)
* Fatty acid biosynthesis, initiation (M00082)
* Fatty acid biosynthesis, elongation (M00083)
* Fatty acid biosynthesis in mitochondria, fungi (M00874)
